Thiamine metabolism - Pseudomonas protegens CHA0
KEGG pathway pprc00730
Organism: Pseudomonas protegens CHA0 (Prokaryotes > Bacteria > other Gammaproteobacteria > Pseudomonas)
The steps and any description are KEGG's general ones. This genome's genes are matched to them by orthology.
Class: Metabolism > Metabolism of cofactors and vitamins

## Thiamine biosynthesis, prokaryotes, AIR (+ DXP/glycine) => TMP/TPP (module M00895, partly present)
1) Sulfur-carrier protein => Adenylyl-[sulfur-carrier protein]. Reaction R07459. No gene is listed for this step.
2) Adenylyl-[sulfur-carrier protein] => Thiocarboxy-[sulfur-carrier protein]. [Enzyme]-S-sulfanylcysteine + Adenylyl-[sulfur-carrier protein] + Reduced acceptor <=> AMP + Thiocarboxy-[sulfur-carrier protein] + [Enzyme]-cysteine + Acceptor (R07461, EC 2.8.1.4). Catalysed by tRNA uracil 4-sulfurtransferase: thiI (PFLCHA0_c03940).
3) New starting compound: Glycine => Iminoglycine. Glycine + Oxygen <=> Iminoglycine + Hydrogen peroxide (R07463, EC 1.4.3.19). Catalysed by glycine oxidase: PFLCHA0_c52840.
4) 1-Deoxy-D-xylulose 5-phosphate + Iminoglycine + Thiocarboxy-[sulfur-carrier protein] => 2-[(2R,5Z)-2-Carboxy-4-methylthiazol-5(2H)-ylidene]ethyl phosphate. 1-Deoxy-D-xylulose 5-phosphate + Iminoglycine + Thiocarboxy-[sulfur-carrier protein] <=> 2-[(2R,5Z)-2-Carboxy-4-methylthiazol-5(2H)-ylidene]ethyl phosphate + Sulfur-carrier protein + 2 H2O (R10247, EC 2.8.1.10). Catalysed by thiazole synthase: thiG (PFLCHA0_c58040).
5) 2-[(2R,5Z)-2-Carboxy-4-methylthiazol-5(2H)-ylidene]ethyl phosphate => 2-(2-Carboxy-4-methylthiazol-5-yl)ethyl phosphate. Reaction R09977. No gene is listed for this step.
6) New starting compound: Aminoimidazole ribotide => 4-Amino-2-methyl-5-(phosphooxymethyl)pyrimidine. Aminoimidazole ribotide + S-Adenosyl-L-methionine <=> 4-Amino-2-methyl-5-(phosphooxymethyl)pyrimidine + 5'-Deoxyadenosine + L-Methionine + Formate + CO (R03472, EC 4.1.99.17). Catalysed by phosphomethylpyrimidine synthase: thiC (PFLCHA0_c05470).
7) 4-Amino-2-methyl-5-(phosphooxymethyl)pyrimidine => 4-Amino-5-hydroxymethyl-2-methylpyrimidine diphosphate. ATP + 4-Amino-2-methyl-5-(phosphooxymethyl)pyrimidine <=> ADP + 4-Amino-5-hydroxymethyl-2-methylpyrimidine diphosphate (R04509, EC 2.7.4.7). Catalysed by hydroxymethylpyrimidine/phosphomethylpyrimidine kinase: thiD (PFLCHA0_c53970).
8) 4-Amino-5-hydroxymethyl-2-methylpyrimidine diphosphate + 2-(2-Carboxy-4-methylthiazol-5-yl)ethyl phosphate => Thiamin monophosphate. 4-Amino-5-hydroxymethyl-2-methylpyrimidine diphosphate + 2-(2-Carboxy-4-methylthiazol-5-yl)ethyl phosphate <=> Thiamin monophosphate + Diphosphate + CO2 (R10712, EC 2.5.1.3). Catalysed by thiamine-phosphate pyrophosphorylase: thiE (PFLCHA0_c53980).
9) Thiamin monophosphate => Thiamin diphosphate. ATP + Thiamin monophosphate <=> ADP + Thiamin diphosphate (R00617, EC 2.7.4.16). Catalysed by thiamine-monophosphate kinase: thiL (PFLCHA0_c54690).

## Thiamine salvage pathway, HMP/HET => TMP (module M00899, partly present)
1) 5-(2-Hydroxyethyl)-4-methylthiazole => 4-Methyl-5-(2-phosphooxyethyl)thiazole. Reaction R04448. No gene is listed for this step.
2) New starting compound: 4-Amino-5-hydroxymethyl-2-methylpyrimidine => 4-Amino-2-methyl-5-(phosphooxymethyl)pyrimidine. ATP + 4-Amino-5-hydroxymethyl-2-methylpyrimidine <=> ADP + 4-Amino-2-methyl-5-(phosphooxymethyl)pyrimidine (R03471, EC 2.7.1.49). Catalysed by hydroxymethylpyrimidine/phosphomethylpyrimidine kinase: thiD.
3) 4-Amino-2-methyl-5-(phosphooxymethyl)pyrimidine => 4-Amino-5-hydroxymethyl-2-methylpyrimidine diphosphate. Reaction R04509 (thiD), as in step 7 of module M00895.
4) 4-Amino-5-hydroxymethyl-2-methylpyrimidine diphosphate + 4-Methyl-5-(2-phosphooxyethyl)thiazole => Thiamin monophosphate. 4-Amino-5-hydroxymethyl-2-methylpyrimidine diphosphate + 4-Methyl-5-(2-phosphooxyethyl)thiazole <=> Diphosphate + Thiamin monophosphate (R03223, EC 2.5.1.3). Catalysed by thiamine-phosphate pyrophosphorylase: thiE.

## Further reactions
Thiamin monophosphate => Thiamine. Thiamin monophosphate + H2O <=> Thiamine + Orthophosphate (R02135, EC 3.1.3.100). Catalysed by ribosome biogenesis GTPase / thiamine phosphate phosphatase: rsgA (PFLCHA0_c05660).
Thiamin diphosphate => Thiamin monophosphate. Thiamin diphosphate + H2O <=> Thiamin monophosphate + Orthophosphate (R00615, EC 3.6.1.-). Catalysed by ribosome biogenesis GTPase / thiamine phosphate phosphatase: rsgA.
Thiamin diphosphate => Thiamin triphosphate. Thiamin diphosphate + ADP <=> Thiamin triphosphate + AMP (R11319, EC 2.7.4.3). Catalysed by adenylate kinase: adk (PFLCHA0_c11680).
D-Glyceraldehyde 3-phosphate + Pyruvate => 1-Deoxy-D-xylulose 5-phosphate. Pyruvate + D-Glyceraldehyde 3-phosphate <=> 1-Deoxy-D-xylulose 5-phosphate + CO2 (R05636, EC 2.2.1.7). Catalysed by 1-deoxy-D-xylulose-5-phosphate synthase: dxs (PFLCHA0_c54630).
[Enzyme]-cysteine + L-Cysteine => [Enzyme]-S-sulfanylcysteine. [Enzyme]-cysteine + L-Cysteine <=> [Enzyme]-S-sulfanylcysteine + L-Alanine (R07460, EC 2.8.1.7). Catalysed by cysteine desulfurase: iscS1 (PFLCHA0_c42130), iscS2 (PFLCHA0_c49490).
